One subsystem of KBase model GCF_000212695.1, a genome-scale metabolic model of Cellulomonas fimi ATCC 484: 18 reactions and 23 genes.
The model file names no subsystems; reactions are grouped by the subsystem or pathway that their identifiers have in BiGG, VMH, KEGG or MetaCyc, so a group may be only a fragment of its pathway.

1. ATP:L-aspartate 4-phosphotransferase, EC 2.7.2.4
   ATP + L-Aspartate ⇌ ADP + 4-Phospho-L-aspartate  (cytosol)
   Genes: CELF_RS17210

2. L-Aspartate-4-semialdehyde:NADP+ oxidoreductase (phosphorylating), EC 1.2.1.11
   NADPH + H+ + 4-Phospho-L-aspartate → NADP + Phosphate + L-Aspartate4-semialdehyde  (cytosol)
   Genes: CELF_RS17205

3. L-Homoserine:NAD+ oxidoreductase, EC 1.1.1.3
   NAD + L-Homoserine ⇌ NADH + H+ + L-Aspartate4-semialdehyde  (cytosol)
   Genes: CELF_RS14220

4. L-Homoserine:NADP+ oxidoreductase, EC 1.1.1.3
   NADP + L-Homoserine ⇌ NADPH + H+ + L-Aspartate4-semialdehyde  (cytosol)
   Genes: CELF_RS14220

5. ATP:(R)-glycerate 3-phosphotransferase, EC 2.7.1.31
   ATP + Glycerate ⇌ ADP + H+ + 3-Phosphoglycerate  (cytosol)
   Genes: CELF_RS11085

6. 3-Phospho-D-glycerate:NAD+ 2-oxidoreductase, EC 1.1.1.95
   NAD + 3-Phosphoglycerate ⇌ NADH + H+ + 3-Phosphonooxypyruvate  (cytosol)
   Genes: CELF_RS12285 and CELF_RS04315 and CELF_RS08015

7. 3-Phosphoserine:2-oxoglutarate aminotransferase, EC 2.6.1.52
   2-Oxoglutarate + phosphoserine ⇌ L-Glutamate + 3-Phosphonooxypyruvate  (cytosol)
   Genes: CELF_RS03680

8. ATP:L-homoserine O-phosphotransferase, EC 2.7.1.39
   ATP + L-Homoserine ⇌ ADP + H+ + O-Phospho-L-homoserine  (cytosol)
   Genes: CELF_RS14210

9. O-phospho-L-homoserine phosphate-lyase (adding water;L-threonine-forming), EC 4.2.3.1, 4.2.99.2
   H2O + O-Phospho-L-homoserine → Phosphate + L-Threonine  (cytosol)
   Genes: CELF_RS14215

10. L-threonine ammonia-lyase (2-oxobutanoate-forming), EC 4.3.1.19
   L-Threonine → NH3 + 2-Oxobutyrate  (cytosol)
   Genes: CELF_RS14875

11. L-threonine acetaldehyde-lyase (glycine-forming), EC 4.1.2.5
   L-Threonine ⇌ Glycine + Acetaldehyde  (cytosol)
   Genes: CELF_RS09725

12. 5,10-Methylenetetrahydrofolate:glycine hydroxymethyltransferase, EC 2.1.2.1
   H2O + Glycine + 5-10-Methylenetetrahydrofolate ⇌ L-Serine + Tetrahydrofolate  (cytosol)
   Genes: CELF_RS05715

13. L-serine hydro-lyase [adding 1-C-(indol-3-yl)glycerol 3-phosphate; L-tryptophan and glyceraldehyde-3-phosphate-forming], EC 4.2.1.20
   L-Serine + Indoleglycerol phosphate → H2O + L-Tryptophan + Glyceraldehyde3-phosphate  (cytosol)
   Genes: CELF_RS09140 and CELF_RS09135

14. S-aminomethyldihydrolipoylprotein:(6S)-tetrahydrofolate aminomethyltransferase (ammonia-forming), EC 2.1.2.10
   Tetrahydrofolate + S-Aminomethyldihydrolipoylprotein → NH3 + 5-10-Methylenetetrahydrofolate + Dihydrolipolprotein  (cytosol)
   Genes: CELF_RS18835 and CELF_RS18830

15. dihydrolipoylprotein:NAD+ oxidoreductase, EC 1.8.1.4
   NAD + Dihydrolipolprotein ⇌ NADH + H+ + Lipoylprotein  (cytosol)
   Genes: CELF_RS14390 or (CELF_RS18830 and CELF_RS18840) or CELF_RS18830

16. glycine:lipoylprotein oxidoreductase (decarboxylating and acceptor-aminomethylating), EC 1.4.4.2
   Glycine + H+ + Lipoylprotein → CO2 + S-Aminomethyldihydrolipoylprotein  (cytosol)
   Genes: CELF_RS18840

17. O-phospho-L-serine phosphohydrolase, EC 3.1.3.3
   H2O + phosphoserine → Phosphate + L-Serine  (cytosol)
   Genes: CELF_RS04570 and CELF_RS08660 and CELF_RS04210

18. L-cystathionine cysteine-lyase (deaminating; 2-oxobutanoate-forming), EC 4.4.1.1
   H2O + Cystathionine → NH3 + L-Cysteine + 2-Oxobutyrate  (cytosol)
   Genes: CELF_RS14885

Genes: CELF_RS14390, CELF_RS18830, CELF_RS18840, CELF_RS17210, CELF_RS11085, CELF_RS05715, CELF_RS14220, CELF_RS17205, CELF_RS14875, CELF_RS14210, CELF_RS04570, CELF_RS08660, CELF_RS04210, CELF_RS14215, CELF_RS12285, CELF_RS04315, CELF_RS08015, CELF_RS18835, CELF_RS14885, CELF_RS09725, CELF_RS09140, CELF_RS09135, CELF_RS03680

Subsystem: Glycine, serine and threonine metabolism